chitin degradation II (Vibrio) in an organism or community that the file does not name
Subsystem of A_muciniphila_BAA835 (cumbof/muODE), a genome-scale metabolic model of an organism or community that the file does not name. It holds 8 reactions and 8 genes.

1. chitobiose N-acetylglucosaminohydrolase (rxn00016_c0), EC 3.2.1.52
   H2O + Chitobiose -> 2 N-Acetyl-D-glucosamine  (cytosol)
   Genes: NC_010655_1_1036 or NC_010655_1_1674 or NC_010655_1_2025 or NC_010655_1_2026 or NC_010655_1_2146 or NC_010655_1_2158 or NC_010655_1_372 or NC_010655_1_871
   KEGG R00022, R06141; MetaNetX MNXR95628

2. beta-D-Galactosyl-1,4-beta-D-glucosylceramide N-acetylhexosaminohydrolase (rxn02495_c0), EC 3.2.1.52
   H2O + GA2 -> LacCer + N-Acetyl-D-chondrosamine  (cytosol)
   Genes: NC_010655_1_1036 or NC_010655_1_1674 or NC_010655_1_2025 or NC_010655_1_2026 or NC_010655_1_2146 or NC_010655_1_2158 or NC_010655_1_372 or NC_010655_1_871
   KEGG R03492, R06001; MetaNetX MNXR108207

3. Trihexosylceramide N-acetylhexosaminohydrolase (rxn02922_c0), EC 3.2.1.52
   H2O + Globoside -> N-Acetyl-D-chondrosamine + Trihexosylceramide  (cytosol)
   Genes: NC_010655_1_1036 or NC_010655_1_1674 or NC_010655_1_2025 or NC_010655_1_2026 or NC_010655_1_2146 or NC_010655_1_2158 or NC_010655_1_372 or NC_010655_1_871
   KEGG R04184, R05963; MetaNetX MNXR108717

4. N-Acetyl-D-galactosaminyl-(N-acetylneuraminyl)-D-galactosyl-D- glucosylceramide N-acetylhexosaminohydrolase (rxn06737_c0), EC 3.2.1.52
   H2O + GM2 -> N-Acetyl-D-chondrosamine + GM3  (cytosol)
   Genes: NC_010655_1_1036 or NC_010655_1_1674 or NC_010655_1_2025 or NC_010655_1_2026 or NC_010655_1_2146 or NC_010655_1_2158 or NC_010655_1_372 or NC_010655_1_871
   KEGG R04586, R06004; MetaNetX MNXR108983

5. chitobiose N-acetylglucosaminohydrolase (rxn15005_c0), EC 3.2.1.52
   H2O + Chitobiose -> 2 N-Acetyl-beta-D-glucosamine  (cytosol)
   Genes: NC_010655_1_1036 or NC_010655_1_1674 or NC_010655_1_2025 or NC_010655_1_2026 or NC_010655_1_2146 or NC_010655_1_2158 or NC_010655_1_372 or NC_010655_1_871

6. beta-D-Galactosyl-1,4-beta-D-glucosylceramide N-acetylhexosaminohydrolase (rxn15406_c0), EC 3.2.1.52
   H2O + GA2 -> LacCer + N-Acetyl-beta-D-galactosamine  (cytosol)
   Genes: NC_010655_1_1036 or NC_010655_1_1674 or NC_010655_1_2025 or NC_010655_1_2026 or NC_010655_1_2146 or NC_010655_1_2158 or NC_010655_1_372 or NC_010655_1_871

7. Trihexosylceramide N-acetylhexosaminohydrolase (rxn15451_c0), EC 3.2.1.52
   H2O + Globoside -> Trihexosylceramide + N-Acetyl-beta-D-galactosamine  (cytosol)
   Genes: NC_010655_1_1036 or NC_010655_1_1674 or NC_010655_1_2025 or NC_010655_1_2026 or NC_010655_1_2146 or NC_010655_1_2158 or NC_010655_1_372 or NC_010655_1_871

8. N-Acetyl-D-galactosaminyl-(N-acetylneuraminyl)-D-galactosyl-D- glucosylceramide N-acetylhexosaminohydrolase (rxn15478_c0), EC 3.2.1.52
   H2O + GM2 -> GM3 + N-Acetyl-beta-D-galactosamine  (cytosol)
   Genes: NC_010655_1_1036 or NC_010655_1_1674 or NC_010655_1_2025 or NC_010655_1_2026 or NC_010655_1_2146 or NC_010655_1_2158 or NC_010655_1_372 or NC_010655_1_871